One subsystem of Rpom_02 (C-CoMP-STC/rpom-fba), a genome-scale metabolic model of an organism or community that the file does not name: 3 reactions.
The model file names no subsystems; reactions are grouped by the subsystem or pathway that their identifiers have in BiGG, VMH, KEGG or MetaCyc, so a group may be only a fragment of its pathway.

- 7,8-dihydroneopterin 3'-triphosphate + H2O => acetaldehyde + 6-carboxy-5,6,7,8-tetrahydropterin + triphosphate + 2 H+ in the cytosol. 6-carboxytetrahydropterin synthase (EC 4.1.2.50), no gene assigned.
- 6-carboxy-5,6,7,8-tetrahydropterin + H+ => ammonium + 7-carboxy-7-deazaguanine in the cytosol. 7-carboxy-7-deazaguanine synthase (EC 4.3.99.3), no gene assigned.
- ammonium + ATP + 7-carboxy-7-deazaguanine => preQ0 + ADP + H+ + phosphate + H2O in the cytosol. 7-carboxy-7-carbaguanine:ammonia ligase (ADP-forming) (EC 6.3.4.20), no gene assigned.

Subsystem: preQ0 biosynthesis